Glutamine, Glutamate, Aspartate and Asparagine Biosynthesis in Leptospira interrogans serovar Lai str. 56601
Subsystem of Leptospira interrogans serovar Lai str. 56601 SEED model (ModelSEED/ProjectNotebooks), a genome-scale metabolic model of Leptospira interrogans serovar Lai str. 56601. It holds 4 reactions and 4 genes.

1. L-Glutamate:ammonia ligase (ADP-forming), EC 6.3.1.2
   ATP + NH3 + L-Glutamate → ADP + Phosphate + L-Glutamine + H+  (cytosol)
   Genes: peg.1313

2. L-Glutamate:ferredoxin oxidoreductase (transaminating), EC 1.4.7.1
   2 L-Glutamate + 2 Oxidizedferredoxin ⇌ 2-Oxoglutarate + L-Glutamine + 2 H+ + 2 Reducedferredoxin  (cytosol)
   Genes: peg.4646

3. L-Aspartate:2-oxoglutarate aminotransferase, EC 2.6.1.1
   2-Oxoglutarate + L-Aspartate ⇌ L-Glutamate + Oxaloacetate  (cytosol)
   Genes: peg.2130

4. L-Glutamate racemase, EC 5.1.1.3
   L-Glutamate ⇌ D-Glutamate  (cytosol)
   Genes: peg.3050